Cardiolipin Biosynthesis CL(a-15:0/i-16:0/i-17:0/22:0) (SMP0441546)

Organism: Homo sapiens
Category: Metabolite Pathway / Metabolic

Description:
Cardiolipin (CL) is an important component of the inner mitochondrial membrane where it constitutes about 20% of the total lipid composition. It is essential for the optimal function of numerous enzymes that are involved in mitochondrial energy metabolism (Wikipedia). Cardiolipin biosynthesis occurs mainly in the mitochondria, but there also exists an alternative synthesis route for CDP-diacylglycerol that takes place in the endoplasmic reticulum. This second route may supplement this pathway. All membrane-localized enzymes are coloured dark green in the image. First, dihydroxyacetone phosphate (or glycerone phosphate) from glycolysis is used by the cytosolic enzyme glycerol-3-phosphate dehydrogenase [NAD(+)] to synthesize sn-glycerol 3-phosphate. Second, the mitochondrial outer membrane enzyme glycerol-3-phosphate acyltransferase esterifies an acyl-group to the sn-1 position of sn-glycerol 3-phosphate to form 1-acyl-sn-glycerol 3-phosphate (lysophosphatidic acid or LPA). Third, the enzyme 1-acyl-sn-glycerol-3-phosphate acyltransferase converts LPA into phosphatidic acid (PA or 1,2-diacyl-sn-glycerol 3-phosphate) by esterifying an acyl-group to the sn-2 position of the glycerol backbone. PA is then transferred to the inner mitochondrial membrane to continue cardiolipin synthesis. Fourth, magnesium-dependent phosphatidate cytidylyltransferase catalyzes the conversion of PA into CDP-diacylglycerol. Fifth, CDP-diacylglycerol--glycerol-3-phosphate 3-phosphatidyltransferase synthesizes phosphatidylglycerophosphate (PGP). Sixth, phosphatidylglycerophosphatase and protein-tyrosine phosphatase dephosphorylates PGP to form phosphatidylglycerol (PG). Last, cardiolipin synthase catalyzes the synthesis of cardiolipin by transferring a phosphatidyl group from a second CDP-diacylglycerol to PG. It requires a divalent metal cation cofactor.

References:
PMID 16678169, PMID 21173190, PMID 22409430, PMID 16460752, PMID 24549054, PMID 7772607, PMID 14702039, PMID 17974005